Stanieria-Cyanosphaera (paromita98/RECONSTRUCTION-OF-GENOME-SCALE-METABOLIC-MODEL): purine ribonucleosides degradation
Organism: Stanieria cyanosphaera
16 reactions.

- H2O + H+ + Adenosine -> NH3 + Inosine in the cytosol. Adenosine aminohydrolase (EC 3.5.4.4), no gene assigned.
- Phosphate + Inosine <-> Ribose 1-phosphate + HYXN in the cytosol. inosine:phosphate alpha-D-ribosyltransferase (EC 2.4.2.1), no gene assigned.
- Phosphate + Deoxyinosine <-> HYXN + deoxyribose-1-phosphate in the cytosol. Deoxyinosine:orthophosphate ribosyltransferase (EC 2.4.2.1), no gene assigned.
- Phosphate + Deoxyguanosine <-> Guanine + deoxyribose-1-phosphate in the cytosol. Deoxyguanosine:orthophosphate ribosyltransferase (EC 2.4.2.1), no gene assigned.
- Phosphate + Guanosine <-> Ribose 1-phosphate + Guanine in the cytosol. guanosine:phosphate alpha-D-ribosyltransferase (EC 2.4.2.1), no gene assigned.
- Ribose 1-phosphate <-> ribose-5-phosphate in the cytosol. D-Ribose 1,5-phosphomutase (EC 5.4.2.2, 2.7.5.1), no gene assigned.
- Phosphate + Adenosine <-> Adenine + Ribose 1-phosphate in the cytosol. Adenosine:phosphate alpha-D-ribosyltransferase (EC 2.4.2.1), no gene assigned.
- Phosphate + Deoxyadenosine <-> Adenine + deoxyribose-1-phosphate in the cytosol. Deoxyadenosine:orthophosphate ribosyltransferase (EC 2.4.2.1), no gene assigned.
- Phosphate + Deoxyuridine <-> Uracil + deoxyribose-1-phosphate in the cytosol. deoxyuridine:orthophosphate 2-deoxy-D-ribosyltransferase (EC 2.4.2.1), no gene assigned.
- deoxyribose-1-phosphate <-> deoxyribose-5-phosphate in the cytosol. 2-Deoxy-D-ribose 1-phosphate 1,5-phosphomutase (EC 5.4.2.7, 2.7.5.6), no gene assigned.
- Phosphate + Nebularine <-> Ribose 1-phosphate + Purine in the cytosol. purine-nucleoside:phosphate ribosyltransferase (EC 2.4.2.1), no gene assigned.
- Ribose 1-phosphate <-> alpha-D-Ribose 5-phosphate in the cytosol. D-Ribose 1,5-phosphomutase (EC 5.4.2.2, 2.7.5.1), no gene assigned.
- Phosphate + N-Ribosylnicotinamide -> H+ + Ribose 1-phosphate + Nicotinamide in the cytosol. N-Ribosylnicotinamide:orthophosphate ribosyltransferase (EC 2.4.2.1), no gene assigned.
- Phosphate + Nicotinate D-ribonucleoside -> H+ + Ribose 1-phosphate + Niacin in the cytosol. Nicotinate D-ribonucleoside:orthophosphate ribosyltransferase (EC 2.4.2.1), no gene assigned.
- Phosphate + Xanthosine -> Ribose 1-phosphate + XAN in the cytosol. Xanthosine:orthophosphate ribosyltransferase (EC 2.4.2.1), no gene assigned.
- H2O + H+ + Deoxyadenosine -> NH3 + Deoxyinosine in the cytosol. Deoxyadenosine aminohydrolase (EC 3.5.4.4), no gene assigned.